# Benzoate degradation - Geobacillus sp. C56-T3
KEGG pathway gct00362
Organism: Geobacillus sp. C56-T3 (Prokaryotes > Bacteria > Bacilli > Geobacillus)
Projected from a reference pathway through KEGG orthologs, so not all of it need apply to this organism.
Class: Metabolism > Xenobiotics biodegradation and metabolism

Reactions:
Cyclohexane-1-carboxylate => Cyclohexane-1-carbonyl-CoA. Cyclohexane-1-carboxylate + CoA + ATP <=> Cyclohexane-1-carbonyl-CoA + AMP + Diphosphate (R05620, EC 6.2.1.-). Catalysed by cyclohexanecarboxylate-CoA ligase: GC56T3_2066.
2-Hydroxy-2,4-pentadienoate => 4-Hydroxy-2-oxopentanoate. 2-Hydroxy-2,4-pentadienoate + H2O <=> 4-Hydroxy-2-oxopentanoate (R02601, EC 4.2.1.80). Catalysed by 2-keto-4-pentenoate hydratase: GC56T3_2057.
4-Hydroxy-2-oxopentanoate => Acetaldehyde + Pyruvate. Acetaldehyde + Pyruvate <=> 4-Hydroxy-2-oxopentanoate (R00750, EC 4.1.3.39). Catalysed by 4-hydroxy-2-oxovalerate/4-hydroxy-2-oxohexanoate aldolase: GC56T3_2055.
Acetaldehyde <=> Acetyl-CoA. Acetaldehyde + CoA + NAD+ <=> Acetyl-CoA + NADH + H+ (R00228, EC 1.2.1.10). Catalysed by acetaldehyde dehydrogenase: GC56T3_2056.
2-Hydroxymuconate semialdehyde => 2-Hydroxymuconate. 2-Hydroxymuconate semialdehyde + NAD+ + H2O <=> 2-Hydroxymuconate + NADH + H+ (R02762, EC 1.2.1.85). Catalysed by aminomuconate-semialdehyde/2-hydroxymuconate-6-semialdehyde dehydrogenase: GC56T3_2058.
2-Hydroxymuconate <=> gamma-Oxalocrotonate (R03966, EC 5.3.2.6). Catalysed by 4-oxalocrotonate tautomerase: GC56T3_2053, GC56T3_3393.
gamma-Oxalocrotonate => 2-Hydroxy-2,4-pentadienoate. gamma-Oxalocrotonate <=> 2-Hydroxy-2,4-pentadienoate + CO2 (R02602, EC 4.1.1.77). Catalysed by 2-oxo-3-hexenedioate decarboxylase: GC56T3_2054.
3-Oxoadipyl-CoA => Succinyl-CoA + Acetyl-CoA. Succinyl-CoA + Acetyl-CoA <=> CoA + 3-Oxoadipyl-CoA (R00829, EC 2.3.1.16). Catalysed by acetyl-CoA acyltransferase: GC56T3_0496, GC56T3_0715, GC56T3_2231.
Parapyruvate => Pyruvate. Parapyruvate <=> 2 Pyruvate (R00008, EC 4.1.3.17). Catalysed by 4-hydroxy-4-methyl-2-oxoglutarate aldolase: GC56T3_2840.
3-Hydroxypimeloyl-CoA => 3-Oxopimeloyl-CoA. 3-Hydroxypimeloyl-CoA + NAD+ <=> 3-Oxopimeloyl-CoA + NADH + H+ (R05305, EC 1.1.1.35). Catalysed by 3-hydroxyacyl-CoA dehydrogenase: GC56T3_0495.
3-Oxopimeloyl-CoA => Glutaryl-CoA. 3-Oxopimeloyl-CoA + CoA <=> Glutaryl-CoA + Acetyl-CoA (R05586, EC 2.3.1.16). Catalysed by acetyl-CoA acyltransferase: GC56T3_0496, GC56T3_0715, GC56T3_2231.
Crotonoyl-CoA => (S)-3-Hydroxybutanoyl-CoA. (S)-3-Hydroxybutanoyl-CoA <=> Crotonoyl-CoA + H2O (R03026, EC 4.2.1.17). Catalysed by enoyl-CoA hydratase: GC56T3_1489; enoyl-CoA hydratase: GC56T3_0805.
(S)-3-Hydroxybutanoyl-CoA => Acetoacetyl-CoA. (S)-3-Hydroxybutanoyl-CoA + NADP+ <=> Acetoacetyl-CoA + NADPH + H+ (R01976, EC 1.1.1.157). Catalysed by 3-hydroxybutyryl-CoA dehydrogenase: GC56T3_1492, GC56T3_2074, GC56T3_2232, GC56T3_3380.
Acetoacetyl-CoA => Acetyl-CoA. 2 Acetyl-CoA <=> CoA + Acetoacetyl-CoA (R00238, EC 2.3.1.16, 2.3.1.9). Catalysed by acetyl-CoA C-acetyltransferase: GC56T3_1853, GC56T3_3381; acetyl-CoA acyltransferase: GC56T3_0496, GC56T3_0715, GC56T3_2231.
Glutaryl-CoA => Glutaconyl-1-CoA. Glutaryl-CoA + Acceptor <=> Glutaconyl-1-CoA + Reduced acceptor (R05579, EC 1.3.99.32). Catalysed by glutaryl-CoA dehydrogenase (non-decarboxylating): GC56T3_3025.
(1E)-4-Oxobut-1-ene-1,2,4-tricarboxylate => 4-Carboxy-4-hydroxy-2-oxoadipate. 4-Carboxy-4-hydroxy-2-oxoadipate <=> (1E)-4-Oxobut-1-ene-1,2,4-tricarboxylate + H2O (R04478, EC 4.2.1.83). Catalysed by 4-oxalomesaconate hydratase: GC56T3_2841.
4-Carboxy-4-hydroxy-2-oxoadipate <=> Oxaloacetate + Pyruvate (R00350, EC 4.1.3.17). Catalysed by 4-hydroxy-4-methyl-2-oxoglutarate aldolase: GC56T3_2840.
